Nucleotide metabolism - Burkholderia thailandensis USAMRU Malaysia #20
KEGG pathway bthm01232
Organism: Burkholderia thailandensis USAMRU Malaysia #20 (Prokaryotes > Bacteria > Betaproteobacteria > Burkholderia)
Projected from a reference pathway through KEGG orthologs, so not all of it need apply to this organism.
Only part of this genome's gene assignments is listed here.
Class: Pathway map

Deoxyribonucleotide biosynthesis, ADP/GDP/CDP/UDP => dATP/dGTP/dCTP/dUTP (module M00053, complete in this genome):
1) ADP => dADP. dADP + Thioredoxin disulfide + H2O <=> Thioredoxin + ADP (R02017, EC 1.17.4.1). Catalysed by ribonucleoside-diphosphate reductase alpha chain: BTRA_1058, BTRA_4609, BTRA_4991; ribonucleoside-diphosphate reductase beta chain: BTRA_1059.
2) dADP <=> dATP. ATP + dADP <=> ADP + dATP (R01137, EC 2.7.4.6). Catalysed by nucleoside-diphosphate kinase: BTRA_2189.
3) New starting compound: GDP => dGDP. dGDP + Thioredoxin disulfide + H2O <=> GDP + Thioredoxin (R02019, EC 1.17.4.1). Catalysed by ribonucleoside-diphosphate reductase alpha chain: BTRA_1058, BTRA_4609, BTRA_4991; ribonucleoside-diphosphate reductase beta chain: BTRA_1059.
4) dGDP <=> dGTP. ATP + dGDP <=> ADP + dGTP (R01857, EC 2.7.4.6). Catalysed by nucleoside-diphosphate kinase: BTRA_2189.
5) New starting compound: CDP => dCDP. dCDP + Thioredoxin disulfide + H2O <=> Thioredoxin + CDP (R02024, EC 1.17.4.1). Catalysed by ribonucleoside-diphosphate reductase alpha chain: BTRA_1058, BTRA_4609, BTRA_4991; ribonucleoside-diphosphate reductase beta chain: BTRA_1059.
6) dCDP <=> dCTP. ATP + dCDP <=> ADP + dCTP (R02326, EC 2.7.4.6). Catalysed by nucleoside-diphosphate kinase: BTRA_2189.
7) New starting compound: UDP <=> dUDP. dUDP + Thioredoxin disulfide + H2O <=> Thioredoxin + UDP (R02018, EC 1.17.4.1). Catalysed by ribonucleoside-diphosphate reductase alpha chain: BTRA_1058, BTRA_4609, BTRA_4991; ribonucleoside-diphosphate reductase beta chain: BTRA_1059.
8) dUDP <=> dUTP. ATP + dUDP <=> ADP + dUTP (R02331, EC 2.7.4.6). Catalysed by nucleoside-diphosphate kinase: BTRA_2189.

Pyrimidine deoxyribonucleotide biosynthesis, UDP => dTTP (module M00938, complete in this genome):
1) UDP <=> dUDP. Reaction R02018 (BTRA_1058, BTRA_4609, BTRA_4991, BTRA_1059), as in step 7 of module M00053.
2) dUDP <=> dUTP. Reaction R02331 (BTRA_2189), as in step 8 of module M00053.
3) dUTP => dUMP. dUTP + H2O <=> dUMP + Diphosphate (R02100, EC 3.6.1.23). Catalysed by dUTP diphosphatase: dut (BTRA_3248).
4) dUMP => dTMP. dUMP + 5,10-Methylenetetrahydrofolate <=> Dihydrofolate + dTMP (R02101, EC 2.1.1.45). Catalysed by thymidylate synthase: thyA (BTRA_1598), BTRA_4329.
5) dTMP => dTDP. ATP + dTMP <=> ADP + dTDP (R02094, EC 2.7.4.9). Catalysed by dTMP kinase: tmk (BTRA_2115).
6) dTDP <=> dTTP. ATP + dTDP <=> ADP + dTTP (R02093, EC 2.7.4.6). Catalysed by nucleoside-diphosphate kinase: BTRA_2189.

Guanine ribonucleotide biosynthesis, IMP => GDP,GTP (module M00050, complete in this genome):
1) IMP => Xanthosine 5'-phosphate. IMP + NAD+ + H2O <=> Xanthosine 5'-phosphate + NADH + H+ (R01130, EC 1.1.1.205). Catalysed by IMP dehydrogenase: guaB (BTRA_2021).
2) Xanthosine 5'-phosphate => GMP. ATP + Xanthosine 5'-phosphate + Ammonia <=> AMP + Diphosphate + GMP (R01230, EC 6.3.5.2). Catalysed by GMP synthase (glutamine-hydrolysing): guaA (BTRA_2023), BTRA_544. Alternatively: ATP + Xanthosine 5'-phosphate + L-Glutamine + H2O <=> AMP + Diphosphate + GMP + L-Glutamate (R01231, EC 6.3.5.2). Catalysed by GMP synthase (glutamine-hydrolysing): guaA, BTRA_544.
3) GMP <=> GDP. ATP + GMP <=> ADP + GDP (R00332, EC 2.7.4.8). Catalysed by guanylate kinase: gmk (BTRA_1489).
4) GDP <=> GTP. ATP + GDP <=> ADP + GTP (R00330, EC 2.7.4.6). Catalysed by nucleoside-diphosphate kinase: BTRA_2189.

Pyrimidine ribonucleotide biosynthesis, UMP => UDP/UTP,CDP/CTP (module M00052, complete in this genome):
1) UMP <=> UDP. ATP + UMP <=> ADP + UDP (R00158, EC 2.7.4.22). Catalysed by uridylate kinase: pyrH (BTRA_1994).
2) UDP <=> UTP. ATP + UDP <=> ADP + UTP (R00156, EC 2.7.4.6). Catalysed by nucleoside-diphosphate kinase: BTRA_2189.
3) UTP => CTP. ATP + UTP + Ammonia <=> ADP + Orthophosphate + CTP (R00571, EC 6.3.4.2). Catalysed by CTP synthase: pyrG (BTRA_1817). Alternatively: ATP + UTP + L-Glutamine + H2O <=> ADP + Orthophosphate + CTP + L-Glutamate (R00573, EC 6.3.4.2). Catalysed by CTP synthase: pyrG.
4) CTP <=> CDP. ATP + CDP <=> ADP + CTP (R00570, EC 2.7.4.6). Catalysed by nucleoside-diphosphate kinase: BTRA_2189.

Adenine ribonucleotide degradation, AMP => Urate (module M00958, complete in this genome):
1) AMP => IMP. Reaction R00181.
2) IMP => Inosine. IMP + H2O <=> Inosine + Orthophosphate (R01126, EC 3.1.3.5). Catalysed by 5'/3'-nucleotidase: surE (BTRA_2181).
3) From the substrate of step 1: AMP => Adenosine. AMP + H2O <=> Adenosine + Orthophosphate (R00183, EC 3.1.3.5). Catalysed by 5'/3'-nucleotidase: surE.
4) Adenosine => Inosine. Adenosine + H2O <=> Inosine + Ammonia (R01560, EC 3.5.4.4). Catalysed by purine-nucleoside/S-methyl-5'-thioadenosine phosphorylase / adenosine deaminase: BTRA_2212.
5) Inosine <=> Hypoxanthine. Inosine + Orthophosphate <=> Hypoxanthine + alpha-D-Ribose 1-phosphate (R01863, EC 2.4.2.1). Catalysed by purine-nucleoside/S-methyl-5'-thioadenosine phosphorylase / adenosine deaminase: BTRA_2212.
6) Hypoxanthine => Xanthine. Hypoxanthine + NAD+ + H2O <=> Xanthine + NADH + H+ (R01768, EC 1.17.1.4). Catalysed by xanthine dehydrogenase small subunit: xdhA (BTRA_1309); xanthine dehydrogenase large subunit: xdhB (BTRA_1310).
7) Xanthine => Urate. Xanthine + NAD+ + H2O <=> Urate + NADH + H+ (R02103, EC 1.17.1.4). Catalysed by xanthine dehydrogenase small subunit: xdhA; xanthine dehydrogenase large subunit: xdhB.

Adenine ribonucleotide biosynthesis, IMP => ADP,ATP (module M00049, complete in this genome):
1) IMP => N6-(1,2-Dicarboxyethyl)-AMP. GTP + IMP + L-Aspartate <=> GDP + Orthophosphate + N6-(1,2-Dicarboxyethyl)-AMP (R01135, EC 6.3.4.4). Catalysed by adenylosuccinate synthase: purA (BTRA_2203), BTRA_4676.
2) N6-(1,2-Dicarboxyethyl)-AMP => AMP. N6-(1,2-Dicarboxyethyl)-AMP <=> Fumarate + AMP (R01083, EC 4.3.2.2). Catalysed by adenylosuccinate lyase: purB (BTRA_1122).
3) AMP <=> ADP. ATP + AMP <=> 2 ADP (R00127, EC 2.7.4.3). Catalysed by adenylate kinase: adk (BTRA_3278).
4) ADP <=> ATP. ATP + NDP <=> ADP + Nucleoside triphosphate (R00331, EC 2.7.4.6). Catalysed by nucleoside-diphosphate kinase: BTRA_2189.

Guanine ribonucleotide degradation, GMP => Urate (module M00959, complete in this genome):
1) GMP => Guanosine. GMP + H2O <=> Guanosine + Orthophosphate (R01227, EC 3.1.3.5). Catalysed by 5'/3'-nucleotidase: surE.
2) Guanosine <=> Guanine. Guanosine + Orthophosphate <=> Guanine + alpha-D-Ribose 1-phosphate (R02147, EC 2.4.2.1). Catalysed by purine-nucleoside/S-methyl-5'-thioadenosine phosphorylase / adenosine deaminase: BTRA_2212.
3) Guanine => Xanthine. Guanine + H2O <=> Xanthine + Ammonia (R01676, EC 3.5.4.3). Catalysed by guanine deaminase: guaD (BTRA_1516).
4) Xanthine => Urate. Reaction R02103 (xdhA, xdhB), as in step 7 of module M00958.

Further reactions:
- AMP => Adenine. AMP + H2O <=> Adenine + D-Ribose 5-phosphate (R00182, EC 3.2.2.4). Catalysed by AMP nucleosidase: amn (BTRA_5659).
- Adenine <=> AMP. AMP + Diphosphate <=> Adenine + 5-Phospho-alpha-D-ribose 1-diphosphate (R00190, EC 2.4.2.7). Catalysed by adenine phosphoribosyltransferase: apt (BTRA_86).
- Adenine => Hypoxanthine. Adenine + H2O <=> Hypoxanthine + Ammonia (R01244, EC 3.5.4.2). Catalysed by adenine deaminase: add (BTRA_1518).
- Hypoxanthine => IMP. IMP + Diphosphate <=> Hypoxanthine + 5-Phospho-alpha-D-ribose 1-diphosphate (R01132, EC 2.4.2.8). Catalysed by hypoxanthine phosphoribosyltransferase: BTRA_1053.
- dGTP => Deoxyguanosine. dGTP + H2O <=> Deoxyguanosine + Triphosphate (R01856, EC 3.1.5.1). Catalysed by dGTPase: dgt (BTRA_863).
- dGMP => Deoxyguanosine. dGMP + H2O <=> Deoxyguanosine + Orthophosphate (R01968, EC 3.1.3.5). Catalysed by 5'/3'-nucleotidase: surE.
- Guanine => GMP. GMP + Diphosphate <=> Guanine + 5-Phospho-alpha-D-ribose 1-diphosphate (R01229, EC 2.4.2.8). Catalysed by hypoxanthine phosphoribosyltransferase: BTRA_1053.
- dGMP <=> dGDP. ATP + dGMP <=> ADP + dGDP (R02090, EC 2.7.4.8). Catalysed by guanylate kinase: gmk.
- Cytosine => Uracil. Cytosine + H2O <=> Uracil + Ammonia (R00974, EC 3.5.4.1). Catalysed by cytosine/creatinine deaminase: BTRA_4040.
- Uracil => UMP. UMP + Diphosphate <=> Uracil + 5-Phospho-alpha-D-ribose 1-diphosphate (R00966, EC 2.4.2.9). Catalysed by uracil phosphoribosyltransferase: upp (BTRA_2989); pyrimidine operon attenuation protein / uracil phosphoribosyltransferase: BTRA_1346.
- UMP => Uridine. UMP + H2O <=> Uridine + Orthophosphate (R00963, EC 3.1.3.5). Catalysed by 5'/3'-nucleotidase: surE.
- CMP => Cytidine. CMP + H2O <=> Cytidine + Orthophosphate (R00511, EC 3.1.3.5). Catalysed by 5'/3'-nucleotidase: surE.
- CMP <=> CDP. ATP + CMP <=> ADP + CDP (R00512, EC 2.7.4.25). Catalysed by CMP/dCMP kinase: cmk (BTRA_1555).
- Cytidine => Uridine. Cytidine + H2O <=> Uridine + Ammonia (R01878, EC 3.5.4.5). Catalysed by cytidine deaminase: cdd (BTRA_5466).
- dUMP => dUDP. ATP + dUMP <=> ADP + dUDP (R02098, EC 2.7.4.9). Catalysed by dTMP kinase: tmk.
- dUMP => Deoxyuridine. dUMP + H2O <=> Deoxyuridine + Orthophosphate (R02102, EC 3.1.3.5). Catalysed by 5'/3'-nucleotidase: surE.
- dCMP => Deoxycytidine. dCMP + H2O <=> Deoxycytidine + Orthophosphate (R01664, EC 3.1.3.5). Catalysed by 5'/3'-nucleotidase: surE.
- dCMP <=> dCDP. ATP + dCMP <=> ADP + dCDP (R01665, EC 2.7.4.25). Catalysed by CMP/dCMP kinase: cmk.
- Deoxycytidine => Deoxyuridine. Deoxycytidine + H2O <=> Deoxyuridine + Ammonia (R02485, EC 3.5.4.5). Catalysed by cytidine deaminase: cdd.
- dCTP => dUTP. dCTP + H2O <=> dUTP + Ammonia (R02325, EC 3.5.4.13). Catalysed by dCTP deaminase: dcd (BTRA_3158).
- dTMP => Thymidine. dTMP + H2O <=> Thymidine + Orthophosphate (R01569, EC 3.1.3.5). Catalysed by 5'/3'-nucleotidase: surE.
- Thymidine <=> Thymine. Thymidine + Orthophosphate <=> Thymine + 2-Deoxy-D-ribose 1-phosphate (R01570, EC 2.4.2.4). Catalysed by thymidine phosphorylase: deoA (BTRA_5465).
- dTTP => dTMP. dTTP + H2O <=> dTMP + Diphosphate (R11323, EC 3.6.1.-). Catalysed by nucleoside triphosphate pyrophosphatase: maf (BTRA_2996).
- Adenosine <=> AMP. ATP + Adenosine <=> ADP + AMP (R00185, EC 2.7.1.20). Catalysed by adenosine kinase: BTRA_1062.
- Adenosine <=> Adenine. Adenosine + Orthophosphate <=> Adenine + alpha-D-Ribose 1-phosphate (R01561, EC 2.4.2.1). Catalysed by purine-nucleoside/S-methyl-5'-thioadenosine phosphorylase / adenosine deaminase: BTRA_2212.
- Xanthine => Xanthosine 5'-phosphate. Xanthosine 5'-phosphate + Diphosphate <=> Xanthine + 5-Phospho-alpha-D-ribose 1-diphosphate (R02142, EC 2.4.2.8). Catalysed by hypoxanthine phosphoribosyltransferase: BTRA_1053.
- Xanthosine 5'-phosphate => Xanthosine. Xanthosine 5'-phosphate + H2O <=> Xanthosine + Orthophosphate (R02719, EC 3.1.3.5). Catalysed by 5'/3'-nucleotidase: surE.
- ATP => dATP. ATP + Formate <=> dATP + CO2 + H2O (R11634, EC 1.1.98.6). Catalysed by ribonucleoside-triphosphate reductase (formate): nrdD (BTRA_1727).
- GTP => dGTP. GTP + Formate <=> dGTP + CO2 + H2O (R11633, EC 1.1.98.6). Catalysed by ribonucleoside-triphosphate reductase (formate): nrdD.
- UTP => UMP. UTP + H2O <=> UMP + Diphosphate (R00662, EC 3.6.1.-). Catalysed by nucleoside triphosphate pyrophosphatase: maf.
- UTP => dUTP. UTP + Formate <=> dUTP + CO2 + H2O (R11635, EC 1.1.98.6). Catalysed by ribonucleoside-triphosphate reductase (formate): nrdD.
- CTP => CMP. CTP + H2O <=> CMP + Diphosphate (R00515, EC 3.6.1.-). Catalysed by nucleoside triphosphate pyrophosphatase: maf.
- CTP => dCTP. CTP + Formate <=> dCTP + CO2 + H2O (R11636, EC 1.1.98.6). Catalysed by ribonucleoside-triphosphate reductase (formate): nrdD.
- XTP => Xanthosine 5'-phosphate. XTP + H2O <=> Xanthosine 5'-phosphate + Diphosphate (R02720, EC 3.6.1.66). Catalysed by XTP/dITP diphosphohydrolase: rdgB (BTRA_1486).
- dIDP <=> dITP. ATP + dIDP <=> ADP + dITP (R03530, EC 2.7.4.6). Catalysed by nucleoside-diphosphate kinase: BTRA_2189.
- dITP => 2'-Deoxyinosine 5'-phosphate. dITP + H2O <=> 2'-Deoxyinosine 5'-phosphate + Diphosphate (R03531, EC 3.6.1.66). Catalysed by XTP/dITP diphosphohydrolase: rdgB.
- 2'-Deoxyinosine 5'-phosphate => Deoxyinosine. 2'-Deoxyinosine 5'-phosphate + H2O <=> Deoxyinosine + Orthophosphate (R12958, EC 3.1.3.5). Catalysed by 5'/3'-nucleotidase: surE.
- IDP <=> ITP. ATP + IDP <=> ADP + ITP (R00722, EC 2.7.4.6). Catalysed by nucleoside-diphosphate kinase: BTRA_2189.
- dAMP <=> dADP. ATP + dAMP <=> ADP + dADP (R01547, EC 2.7.4.3). Catalysed by adenylate kinase: adk.
- dAMP => Deoxyadenosine. dAMP + H2O <=> Deoxyadenosine + Orthophosphate (R02088, EC 3.1.3.5). Catalysed by 5'/3'-nucleotidase: surE.

Modules complete in this genome:
- Adenine ribonucleotide biosynthesis, IMP => ADP,ATP (M00049)
- Guanine ribonucleotide biosynthesis, IMP => GDP,GTP (M00050)
- Pyrimidine ribonucleotide biosynthesis, UMP => UDP/UTP,CDP/CTP (M00052)
- Deoxyribonucleotide biosynthesis, ADP/GDP/CDP/UDP => dATP/dGTP/dCTP/dUTP (M00053)
- Pyrimidine deoxyribonucleotide biosynthesis, UDP => dTTP (M00938)
- Guanine ribonucleotide degradation, GMP => Urate (M00959)
- Adenine ribonucleotide degradation, AMP => Urate (M00958)
